Organism: Bos taurus
Category: Metabolic
Propagated by homology from PW039708

## Summary
A triglyceride (TG, triacylglycerol, TAG, or triacylglyceride) is an ester derived from glycerol and three fatty acids. Triglycerides are the main constituents of body fat in humans and other animals, as well as vegetable fat. They are also present in the blood to enable the bidirectional transference of adipose fat and blood glucose from the liver, and are a major component of human skin oils. (Wikipedia) De novo biosynthesis of triglycerides is also known as the phosphatidic acid pathway, and it is mainly associated with the liver and adipose tissue. All membrane-localized enzymes are coloured dark green in the image. First, dihydroxyacetone phosphate (or glycerone phosphate) from glycolysis is used by the cytosolic enzyme glycerol-3-phosphate dehydrogenase [NAD(+)] to synthesize sn-glycerol 3-phosphate. Second, the mitochondrial outer membrane enzyme glycerol-3-phosphate acyltransferase esterifies an acyl-group to the sn-1 position of sn-glycerol 3-phosphate to form 1-acyl-sn-glycerol 3-phosphate (lysophosphatidic acid or LPA). The next three steps are localized to the endoplasmic reticulum membrane. The enzyme 1-acyl-sn-glycerol-3-phosphate acyltransferase converts LPA into phosphatidic acid (1,2-diacyl-sn-glycerol 3-phosphate) by esterifying an acyl-group to the sn-2 position of the glycerol backbone. Next, magnesium-dependent phosphatidate phosphatase catalyzes the conversion of phosphatidic acid into diacylglycerol. Last, the enzyme diacylglycerol O-acyltransferase synthesizes triacylglycerol from diacylglycerol and a fatty acyl-CoA.

## Reactions among these elements
1. Dihydroxyacetone phosphate + NADH => Glycerol 3-phosphate + NAD; catalyst: Glycerol-3-phosphate dehydrogenase [NAD(+)], cytoplasmic (GPD1)
2. Anteisopentacosanoyl-CoA + Glycerol 3-phosphate => Coenzyme A + LysoPA(a-25:0/0:0); catalyst: Glycerol-3-phosphate acyltransferase (GNPAT)
3. LysoPA(a-25:0/0:0) + Tridecanoyl-CoA => Coenzyme A + PA(a-25:0/13:0); catalyst: 1-Acyl-sn-glycerol-3-phosphate acyltransferase (AGPAT1)
4. PA(a-25:0/13:0) + Water => DG(a-25:0/13:0/0:0) + Phosphate; catalyst: Phosphatidate phosphatase
5. DG(a-25:0/13:0/0:0) + Docosanoyl-CoA => TG(a-25:0/13:0/22:0) + Coenzyme A; catalyst: Diacylglycerol O-acyltransferase

## Proteins
Glycerol-3-phosphate dehydrogenase [NAD(+)], cytoplasmic (GPD1, Q5EA88)

## Metabolites
Anteisopentacosanoyl-CoA; Coenzyme A; DG(a-25:0/13:0/0:0); Dihydroxyacetone phosphate; Docosanoyl-CoA; Glycerol 3-phosphate; Hydrogen Ion; LysoPA(a-25:0/0:0); NAD; NADH; PA(a-25:0/13:0); Phosphate; TG(a-25:0/13:0/22:0); Tridecanoyl-CoA; Water

Pathway: De Novo Triacylglycerol Biosynthesis TG(a-25:0/13:0/22:0) (PW164725)